AGORA2 Kluyvera intermedia NBRC 102594 ATCC 33110: Galactose metabolism
Organism: Kluyvera intermedia NBRC 102594 ATCC 33110
8 reactions and 11 genes.
Reactions are grouped by the subsystem they have in other AGORA2 strains.

- D-Galactonate => 2-Dehydro-3-deoxy-D-galactonate + H2O in the cytoplasm. galactonate dehydratase (EC 4.2.1.6), encoded by KIN01S_RS18075.
- Galactitol 1-phosphate + NAD+ <=> H+ + NADH + D-Tagatose 6-phosphate in the cytoplasm. Galactitol-1-phosphate dehydrogenase (EC 1.1.1.251), encoded by KIN01S_RS05495.
- H2O + Lactose => D-Galactose + D-glucose in the cytoplasm. b-galactosidase (EC 3.2.1.23), encoded by KIN01S_RS07595 or KIN01S_RS21155 or KIN01S_RS04235.
- ATP + D-Galactose => ADP + D-galactopyranose 1-phosphate + H+ in the cytoplasm. Galactokinase (EC 2.7.1.6), encoded by KIN01S_RS07205.
- D-galactopyranose 1-phosphate + H+ + UTP <=> Diphosphate + UDP-D-galactose(2-) in the cytoplasm. Galactose-1-Phosphate Uridylyltransferase (EC 2.7.7.10, 2.7.7.64), encoded by KIN01S_RS07210.
- UDPglucose <=> UDP-D-galactose(2-) in the cytoplasm. UDPglucose 4-Epimerase (EC 5.1.3.2), encoded by KIN01S_RS07215 or KIN01S_RS16940.
- D-galactopyranose 1-phosphate + UDPglucose <=> D-Glucose 1-phosphate + UDP-D-galactose(2-) in the cytoplasm. UDPglucose-Hexose-1-Phosphate Uridylyltransferase (EC 2.7.7.12), no gene assigned.
- D-Glucose 1-phosphate + H+ + UTP <=> Diphosphate + UDPglucose in the cytoplasm. UTP-Glucose-1-Phosphate Uridylyltransferase (EC 2.7.7.9), encoded by KIN01S_RS16985 or KIN01S_RS18735.